De Novo Triacylglycerol Biosynthesis TG(a-25:0/13:0/i-18:0) (SMP0038816, PW039720)

Organism: Homo sapiens
Category: Metabolite Pathway / Metabolic

Summary
A triglyceride (TG, triacylglycerol, TAG, or triacylglyceride) is an ester derived from glycerol and three fatty acids. Triglycerides are the main constituents of body fat in humans and other animals, as well as vegetable fat. They are also present in the blood to enable the bidirectional transference of adipose fat and blood glucose from the liver, and are a major component of human skin oils. (Wikipedia) De novo biosynthesis of triglycerides is also known as the phosphatidic acid pathway, and it is mainly associated with the liver and adipose tissue. All membrane-localized enzymes are coloured dark green in the image. First, dihydroxyacetone phosphate (or glycerone phosphate) from glycolysis is used by the cytosolic enzyme glycerol-3-phosphate dehydrogenase [NAD(+)] to synthesize sn-glycerol 3-phosphate. Second, the mitochondrial outer membrane enzyme glycerol-3-phosphate acyltransferase esterifies an acyl-group to the sn-1 position of sn-glycerol 3-phosphate to form 1-acyl-sn-glycerol 3-phosphate (lysophosphatidic acid or LPA). The next three steps are localized to the endoplasmic reticulum membrane. The enzyme 1-acyl-sn-glycerol-3-phosphate acyltransferase converts LPA into phosphatidic acid (1,2-diacyl-sn-glycerol 3-phosphate) by esterifying an acyl-group to the sn-2 position of the glycerol backbone. Next, magnesium-dependent phosphatidate phosphatase catalyzes the conversion of phosphatidic acid into diacylglycerol. Last, the enzyme diacylglycerol O-acyltransferase synthesizes triacylglycerol from diacylglycerol and a fatty acyl-CoA.

Reactions
1. NADH + Dihydroxyacetone phosphate + Hydrogen Ion => NAD + Glycerol 3-phosphate; catalyst: Glycerol-3-phosphate dehydrogenase [NAD(+)], cytoplasmic (GPD1)
2. Anteisopentacosanoyl-CoA + Glycerol 3-phosphate => Coenzyme A + LPA(a-25:0/0:0); catalyst: Glycerol-3-phosphate acyltransferase 1, mitochondrial (GPAM)
3. LPA(a-25:0/0:0) + Tridecanoyl-CoA => Coenzyme A + PA(a-25:0/13:0); catalyst: 1-acyl-sn-glycerol-3-phosphate acyltransferase alpha (AGPAT1)
4. PA(a-25:0/13:0) + Water => DG(a-25:0/13:0/0:0) + Phosphate; catalyst: Phosphatidate phosphatase LPIN1 (LPIN1)
5. Isooctadecanoyl-CoA + DG(a-25:0/13:0/0:0) => Coenzyme A + TG(a-25:0/13:0/i-18:0); catalyst: Diacylglycerol O-acyltransferase 1 (DGAT1)

Linked pathways
Glycolysis via Dihydroxyacetone phosphate

Proteins
Glycerol-3-phosphate acyltransferase 1, mitochondrial (GPAM, Q9HCL2); Glycerol-3-phosphate dehydrogenase [NAD(+)], cytoplasmic (GPD1, P21695); 1-acyl-sn-glycerol-3-phosphate acyltransferase alpha (AGPAT1, Q99943); Diacylglycerol O-acyltransferase 1 (DGAT1, O75907); Phosphatidate phosphatase LPIN1 (LPIN1, Q14693)

Metabolites
Anteisopentacosanoyl-CoA; Coenzyme A; DG(a-25:0/13:0/0:0); Dihydroxyacetone phosphate; Glycerol 3-phosphate; Hydrogen Ion; Isooctadecanoyl-CoA; LPA(a-25:0/0:0); NAD; NADH; PA(a-25:0/13:0); Phosphate; TG(a-25:0/13:0/i-18:0); Tridecanoyl-CoA; Water

References
PMID 18238778, PMID 21873652, PMID 16214399, PMID 8944226, PMID 24549054, PMID 7772607, PMID 14702039, PMID 17974005